Cardiolipin Biosynthesis CL(i-12:0/i-21:0/i-24:0/25:0) (SMP0529596)

Organism: Mus musculus
Category: Metabolite Pathway / Metabolic
Propagated by homology from SMP0484915

Summary:
Cardiolipin (CL) is an important component of the inner mitochondrial membrane where it constitutes about 20% of the total lipid composition. It is essential for the optimal function of numerous enzymes that are involved in mitochondrial energy metabolism (Wikipedia). Cardiolipin biosynthesis occurs mainly in the mitochondria, but there also exists an alternative synthesis route for CDP-diacylglycerol that takes place in the endoplasmic reticulum. This second route may supplement this pathway. All membrane-localized enzymes are coloured dark green in the image. First, dihydroxyacetone phosphate (or glycerone phosphate) from glycolysis is used by the cytosolic enzyme glycerol-3-phosphate dehydrogenase [NAD(+)] to synthesize sn-glycerol 3-phosphate. Second, the mitochondrial outer membrane enzyme glycerol-3-phosphate acyltransferase esterifies an acyl-group to the sn-1 position of sn-glycerol 3-phosphate to form 1-acyl-sn-glycerol 3-phosphate (lysophosphatidic acid or LPA). Third, the enzyme 1-acyl-sn-glycerol-3-phosphate acyltransferase converts LPA into phosphatidic acid (PA or 1,2-diacyl-sn-glycerol 3-phosphate) by esterifying an acyl-group to the sn-2 position of the glycerol backbone. PA is then transferred to the inner mitochondrial membrane to continue cardiolipin synthesis. Fourth, magnesium-dependent phosphatidate cytidylyltransferase catalyzes the conversion of PA into CDP-diacylglycerol. Fifth, CDP-diacylglycerol--glycerol-3-phosphate 3-phosphatidyltransferase synthesizes phosphatidylglycerophosphate (PGP). Sixth, phosphatidylglycerophosphatase and protein-tyrosine phosphatase dephosphorylates PGP to form phosphatidylglycerol (PG). Last, cardiolipin synthase catalyzes the synthesis of cardiolipin by transferring a phosphatidyl group from a second CDP-diacylglycerol to PG. It requires a divalent metal cation cofactor.